Galactose metabolism in Latilactobacillus sakei
Subsystem of Lactobacillus sakei strain Probio65 (Tjmoutinho/Lactobacillus), a genome-scale metabolic model of Latilactobacillus sakei. It holds 17 reactions and 11 genes.
The model file names no subsystems; reactions are grouped by the subsystem or pathway that their identifiers have in BiGG, VMH, KEGG or MetaCyc, so a group may be only a fragment of its pathway.

1. 3-O-alpha-D-Galactosyl-1D-myo-inositol galactohydrolase, EC 3.2.1.22
   H2O + Galactinol ⇌ Galactose + L-Inositol  (cytosol)
   Genes: 1599__SBML_DOT5SBML_DOT__peg_._1354

2. Epimelibiose galactohydrolase, EC 3.2.1.22
   H2O + Epimelibiose ⇌ Galactose + D-Mannose  (cytosol)
   Genes: 1599__SBML_DOT5SBML_DOT__peg_._1354

3. melibiose galactohydrolase, EC 3.2.1.22
   H2O + Melibiose ⇌ D-Glucose + Galactose  (cytosol)
   Genes: 1599__SBML_DOT5SBML_DOT__peg_._1006 or 1599__SBML_DOT5SBML_DOT__peg_._1354

4. Galactosylglycerol galactohydrolase, EC 3.2.1.22
   H2O + Galactosylglycerol ⇌ Glycerol + Galactose  (cytosol)
   Genes: 1599__SBML_DOT5SBML_DOT__peg_._1354

5. ATP:D-galactose 1-phosphotransferase, EC 2.7.1.6
   ATP + Galactose ⇌ ADP + H+ + D-Galactose 1-phosphate  (cytosol)
   Genes: 1599__SBML_DOT5SBML_DOT__peg_._1921

6. UTP:alpha-D-galactose-1-phosphate uridylyltransferase, EC 2.7.7.10
   UTP + D-Galactose 1-phosphate ⇌ PPi + UDP-galactose  (cytosol)
   Genes: 1599__SBML_DOT5SBML_DOT__peg_._1923

7. UDPglucose 4-epimerase, EC 5.1.3.2
   UDP-glucose ⇌ UDP-galactose  (cytosol)
   Genes: 1599__SBML_DOT5SBML_DOT__peg_._1922 or 1599__SBML_DOT5SBML_DOT__peg_._493

8. UDP-D-galactopyranose furanomutase, EC 5.4.99.9
   UDP-galactose ⇌ UDP-D-galacto-1,4-furanose  (cytosol)
   Genes: 1599__SBML_DOT5SBML_DOT__peg_._717

9. Melibiitol galactohydrolase, EC 3.2.1.22
   H2O + Melibiitol ⇌ Galactose + Sorbitol  (cytosol)
   Genes: 1599__SBML_DOT5SBML_DOT__peg_._1354

10. D-Galactose 6-phosphate ketol-isomerase, EC 5.3.1.26
   6-Phospho-D-galactose ⇌ D-Tagatose 6-phosphate  (cytosol)
   Genes: 1599__SBML_DOT5SBML_DOT__peg_._1069

11. UTP:D-Tagatose 6-phosphate 1-phosphotransferase, EC 2.7.1.11
   UTP + D-Tagatose 6-phosphate ⇌ UDP + H+ + D-Tagatose 1,6-biphosphate  (cytosol)
   Genes: 1599__SBML_DOT5SBML_DOT__peg_._1017

12. CTP:D-Tagatose 6-phosphate 1-phosphotransferase, EC 2.7.1.11
   CTP + D-Tagatose 6-phosphate ⇌ H+ + CDP + D-Tagatose 1,6-biphosphate  (cytosol)
   Genes: 1599__SBML_DOT5SBML_DOT__peg_._1017

13. ATP:D-tagatose-6-phosphate 1-phosphotransferase, EC 2.7.1.11, 2.7.1.144, 2.7.1.56
   ATP + D-Tagatose 6-phosphate ⇌ ADP + H+ + D-Tagatose 1,6-biphosphate  (cytosol)
   Genes: 1599__SBML_DOT5SBML_DOT__peg_._275 or 1599__SBML_DOT5SBML_DOT__peg_._260 or 1599__SBML_DOT5SBML_DOT__peg_._1017 or 1599__SBML_DOT5SBML_DOT__peg_._1921

14. ITP:D-Tagatose 6-phosphate 1-phosphotransferase, EC 2.7.1.11
   ITP + D-Tagatose 6-phosphate ⇌ H+ + IDP + D-Tagatose 1,6-biphosphate  (cytosol)
   Genes: 1599__SBML_DOT5SBML_DOT__peg_._1017

15. a-galactosidase (stachyose), EC 3.2.1.22
   H2O + Stachyose → Galactose + Melitose  (cytosol)
   Genes: 1599__SBML_DOT5SBML_DOT__peg_._1006 or 1599__SBML_DOT5SBML_DOT__peg_._1354

16. Raffinose galactohydrolase, EC 3.2.1.22
   H2O + Melitose → Sucrose + Galactose  (cytosol)
   Genes: 1599__SBML_DOT5SBML_DOT__peg_._1006 or 1599__SBML_DOT5SBML_DOT__peg_._1354

17. rxn03838, EC 3.2.1.22
   H2O + Manninotriose → Galactose + Melibiose  (cytosol)
   Genes: 1599__SBML_DOT5SBML_DOT__peg_._1006 or 1599__SBML_DOT5SBML_DOT__peg_._1354

Genes: 1599__SBML_DOT5SBML_DOT__peg_._1017, 1599__SBML_DOT5SBML_DOT__peg_._1354, 1599__SBML_DOT5SBML_DOT__peg_._275, 1599__SBML_DOT5SBML_DOT__peg_._260, 1599__SBML_DOT5SBML_DOT__peg_._1921, 1599__SBML_DOT5SBML_DOT__peg_._1922, 1599__SBML_DOT5SBML_DOT__peg_._493, 1599__SBML_DOT5SBML_DOT__peg_._717, 1599__SBML_DOT5SBML_DOT__peg_._1069, 1599__SBML_DOT5SBML_DOT__peg_._1006, 1599__SBML_DOT5SBML_DOT__peg_._1923